Lysine metabolism in Proteus mirabilis C05028
Subsystem of AGORA2 Proteus mirabilis C05028, a genome-scale metabolic model of Proteus mirabilis C05028, version 2.01. It holds 21 reactions and 25 genes.
Reactions are grouped by the subsystem they have in other AGORA2 strains.

1. 2-oxodipate:lipoamide 2-oxidoreductase(decarboxylating and acceptor-succinylating) (2OXOADOX)
   2-oxoadipate(2-) + Coenzyme A + Nicotinamide adenine dinucleotide -> Carbon dioxide + glutaryl-CoA(5-) + Nicotinamide adenine dinucleotide - reduced  (cytoplasm)
   Genes: WP_017628837.1

2. 3-aminobutyryl-CoA ammonia-lyase (3ABUTCOAL), EC 4.3.1.14
   L-3-Aminobutyryl-CoA + proton -> crotonoyl-CoA(4-) + Ammonium  (cytoplasm)
   Genes: WP_026090466.1
   MetaNetX MNXR93777

3. Lysine biosynthesis AAA pathway 2/AcetylCoA to Lysine (ACCOALYS2)
   N2-Acetyl-L-aminoadipyl-delta-phosphate + Nicotinamide adenine dinucleotide phosphate - reduced -> N2-Acetyl-L-aminoadipate semialdehyde + Nicotinamide adenine dinucleotide phosphate + hydrogenphosphate  (cytoplasm)
   Genes: WP_004243737.1 or WP_004249769.1 or D491_RS0115035
   MetaNetX MNXR22677

4. Acetyl-L,L-diaminopimelate aminotransferase (ACEDIPIT), EC 2.6.1.-
   2-Oxoglutarate + N6-Acetyl-LL-2,6-diaminoheptanedioate <-> N Acetyl L 2 amino 6 oxopimelate + L-glutamate  (cytoplasm)
   Genes: 1245027.3.2847.peg
   MetaNetX MNXR36038

5. succinyldiaminopimelate transaminase (SDPTA), EC 2.6.1.17
   2-Oxoglutarate + N-Succinyl-LL-2,6-diaminoheptanedioate <-> L-glutamate + N-Succinyl-2-L-amino-6-oxoheptanedioate  (cytoplasm)
   Genes: 1245027.3.2781_8.peg
   MetaNetX MNXR32377

6. N2-(D-1-carboxylethyl)-L-lysine:NADP+ oxidoreductase (L-lysine-forming) (CELYSOR)
   Water + Lysopine + Nicotinamide adenine dinucleotide phosphate <-> proton + L-lysine + Nicotinamide adenine dinucleotide phosphate - reduced + Pyruvate  (cytoplasm)
   Genes: D491_RS0108840 or WP_004252280.1

7. Lysine 2,3-aminomutase (EC 5.4.3.2) (LYSAM)
   L-lysine <-> (3S)-3,6-Diaminohexanoate  (cytoplasm)
   Genes: D491_RS0112050
   MetaNetX MNXR3345

8. lysine decarboxylase (LYSDC), EC 4.1.1.18
   proton + L-lysine -> 1,5-Diaminopentane + Carbon dioxide  (cytoplasm)
   Genes: WP_004244147.1
   MetaNetX MNXR3346

9. Lysine racemase (LYSR)
   L-lysine <-> D-lysine  (cytoplasm)
   Genes: D491_RS0115570 or D491_RS0102265

10. D-2,6-Diaminohexanoic acid 5,6-aminomutase (DAHAM)
   D-lysine <-> 2,5-Diaminohexanoate  (cytoplasm)
   Genes: WP_012367503.1

11. 2,5-Diaminohexanoate:NADP+ oxidoreductase (deaminating) (DAHNTOR)
   2,5-Diaminohexanoate + Water + Nicotinamide adenine dinucleotide phosphate <-> 2-Amino-5-oxohexanoate + proton + Nicotinamide adenine dinucleotide phosphate - reduced + Ammonium  (cytoplasm)
   Genes: WP_017628281.1

12. 2,5-Diaminohexanoate:NAD+ oxidoreductase (deaminating) (DAHOR)
   2,5-Diaminohexanoate + Water + Nicotinamide adenine dinucleotide <-> 2-Amino-5-oxohexanoate + proton + Nicotinamide adenine dinucleotide - reduced + Ammonium  (cytoplasm)
   Genes: WP_017628281.1

13. 4-hydroxy-tetrahydrodipicolinate synthase (4HTHDS)
   L-Aspartate 4-semialdehyde + Pyruvate <-> 4-hydroxy-tetrahydrodipicolinate + Water + proton  (cytoplasm)
   Genes: 1245027.3.2663.peg or 1245027.3.657.peg or 1245027.3.987.peg

14. 4-hydroxy-tetrahydrodipicolinate reductase (4HTHDR)
   4-hydroxy-tetrahydrodipicolinate + proton + Nicotinamide adenine dinucleotide - reduced <-> Water + Nicotinamide adenine dinucleotide + 2,3,4,5-Tetrahydrodipicolinate  (cytoplasm)
   Genes: 1245027.3.1428.peg

15. tetrahydrodipicolinate succinylase (THDPS), EC 2.3.1.117
   Water + Succinyl-CoA + 2,3,4,5-Tetrahydrodipicolinate -> Coenzyme A + N-Succinyl-2-L-amino-6-oxoheptanedioate  (cytoplasm)
   Genes: 1245027.3.2528.peg
   MetaNetX MNXR5036

16. N-acetyl-L,L-diaminopimelate deacetylase (DAPDA), EC 3.5.1.47
   Water + N6-Acetyl-LL-2,6-diaminoheptanedioate <-> LL-2,6-Diaminoheptanedioate + Acetate  (cytoplasm)
   Genes: 1245027.3.3223_17.peg
   MetaNetX MNXR6536

17. diaminopimelate epimerase (DAPE), EC 5.1.1.7
   LL-2,6-Diaminoheptanedioate <-> meso-2,6-Diaminoheptanedioate  (cytoplasm)
   Genes: 1245027.3.1555.peg
   MetaNetX MNXR1432

18. diaminopimelate decarboxylase (DAPDC), EC 4.1.1.20
   meso-2,6-Diaminoheptanedioate + proton -> Carbon dioxide + L-lysine  (cytoplasm)
   Genes: 1245027.3.1866_21.peg
   MetaNetX MNXR1430

19. HMR 6975 (HMR_6975), EC 2.1.1.43
   S-Adenosyl-L-methionine + Peptidyl-L-lysine -> Protein N6-Methyl-L-Lysine + S-Adenosyl-L-homocysteine  (cytoplasm)
   Genes: D491_RS0102665
   Rhea 51739; KEGG R03875

20. S-Adenosyl-L-Methionine:Cytochrome-C-L-Lysine N6-Methyltransferase (HMR_6976), EC 2.1.1.43
   Protein N6-Methyl-L-Lysine + S-Adenosyl-L-methionine -> Protein N6,N6-dimethyl-L-lysine + S-Adenosyl-L-homocysteine  (cytoplasm)
   Genes: D491_RS0102665
   Rhea 54199; KEGG R04866

21. succinyl-diaminopimelate desuccinylase (SDPDS), EC 3.5.1.18
   Water + N-Succinyl-LL-2,6-diaminoheptanedioate -> LL-2,6-Diaminoheptanedioate + Succinate  (cytoplasm)
   Genes: 1245027.3.665.peg
   MetaNetX MNXR4792